Roseibacterium-elongatum (paromita98/RECONSTRUCTION-OF-GENOME-SCALE-METABOLIC-MODEL): choline degradation I
Organism: Roseicyclus elongatus
4 reactions and 10 genes.

1. Choline:(PQQ) 1-oxidoreductase, EC 1.1.99.1
   Choline + Pyrroloquinoline-quinone → Betaine aldehyde + PQQH2  (cytosol)
   Genes: NZ_CP004372_1_107631_106252 or NZ_CP004372_1_1425931_1427523 or NZ_CP004372_1_2197065_2195413

2. p-cumic alcohol:NAD+ oxidoreductase, EC 1.2.1.8
   H2O + Betaine aldehyde + NAD → 2 H+ + NADH + BET  (cytosol)
   Genes: NZ_CP004372_1_107631_106252 or NZ_CP004372_1_1262262_1260847 or NZ_CP004372_1_1425931_1427523 or NZ_CP004372_1_1632611_1631493 or NZ_CP004372_1_2197065_2195413 or NZ_CP004372_1_2198510_2197071 or NZ_CP004372_1_2980606_2982090 or NZ_CP004372_1_3537424_3536006 or NZ_CP004372_1_561563_560139 or NZ_CP004372_1_776110_774680
   KEGG R02565; MetaNetX MNXR96237

3. p-Cumic alcohol:NADP+ oxidoreductase, EC 1.2.1.8
   H2O + Betaine aldehyde + NADP ⇌ 2 H+ + NADPH + BET  (cytosol)
   Genes: NZ_CP004372_1_107631_106252 or NZ_CP004372_1_1262262_1260847 or NZ_CP004372_1_1425931_1427523 or NZ_CP004372_1_1632611_1631493 or NZ_CP004372_1_2197065_2195413 or NZ_CP004372_1_2198510_2197071 or NZ_CP004372_1_2980606_2982090 or NZ_CP004372_1_3537424_3536006 or NZ_CP004372_1_561563_560139 or NZ_CP004372_1_776110_774680
   KEGG R02566; MetaNetX MNXR96238

4. Choline 1-oxidoreductase, EC 1.1.99.1
   H2O + Betaine aldehyde + Pyrroloquinoline-quinone → H+ + BET + PQQH2  (cytosol)
   Genes: NZ_CP004372_1_107631_106252 or NZ_CP004372_1_1425931_1427523 or NZ_CP004372_1_2197065_2195413

Genes: NZ_CP004372_1_107631_106252, NZ_CP004372_1_1262262_1260847, NZ_CP004372_1_1425931_1427523, NZ_CP004372_1_1632611_1631493, NZ_CP004372_1_2197065_2195413, NZ_CP004372_1_2198510_2197071, NZ_CP004372_1_2980606_2982090, NZ_CP004372_1_3537424_3536006, NZ_CP004372_1_561563_560139, NZ_CP004372_1_776110_774680